Organism: Bos taurus
Category: Metabolic
Propagated by homology from PW037275

## Reactions among these elements
1. Dihydroxyacetone phosphate + NADH => Glycerol 3-phosphate + NAD; catalysed by Glycerol-3-phosphate dehydrogenase [NAD(+)], cytoplasmic (GPD1)
2. Docosanoyl-CoA + Glycerol 3-phosphate => Coenzyme A + LysoPA(22:0/0:0); catalysed by Glycerol-3-phosphate acyltransferase (GNPAT)
3. LysoPA(22:0/0:0) + Anteisopentadecanoyl-CoA => Coenzyme A + PA(22:0/a-15:0); catalysed by 1-Acyl-sn-glycerol-3-phosphate acyltransferase (AGPAT1)
4. PA(22:0/a-15:0) + Water => DG(22:0/a-15:0/0:0) + Phosphate; catalysed by Phosphatidate phosphatase
5. DG(22:0/a-15:0/0:0) + Heneicosanoyl-CoA => TG(22:0/a-15:0/21:0) + Coenzyme A; catalysed by Diacylglycerol O-acyltransferase

## Proteins
Glycerol-3-phosphate dehydrogenase [NAD(+)], cytoplasmic (GPD1, Q5EA88)

## Metabolites
Anteisopentadecanoyl-CoA; Coenzyme A; DG(22:0/a-15:0/0:0); Dihydroxyacetone phosphate; Docosanoyl-CoA; Glycerol 3-phosphate; Heneicosanoyl-CoA; Hydrogen Ion; LysoPA(22:0/0:0); NAD; NADH; PA(22:0/a-15:0); Phosphate; TG(22:0/a-15:0/21:0); Water

## Description
A triglyceride (TG, triacylglycerol, TAG, or triacylglyceride) is an ester derived from glycerol and three fatty acids. Triglycerides are the main constituents of body fat in humans and other animals, as well as vegetable fat. They are also present in the blood to enable the bidirectional transference of adipose fat and blood glucose from the liver, and are a major component of human skin oils. (Wikipedia) De novo biosynthesis of triglycerides is also known as the phosphatidic acid pathway, and it is mainly associated with the liver and adipose tissue. All membrane-localized enzymes are coloured dark green in the image. First, dihydroxyacetone phosphate (or glycerone phosphate) from glycolysis is used by the cytosolic enzyme glycerol-3-phosphate dehydrogenase [NAD(+)] to synthesize sn-glycerol 3-phosphate. Second, the mitochondrial outer membrane enzyme glycerol-3-phosphate acyltransferase esterifies an acyl-group to the sn-1 position of sn-glycerol 3-phosphate to form 1-acyl-sn-glycerol 3-phosphate (lysophosphatidic acid or LPA). The next three steps are localized to the endoplasmic reticulum membrane. The enzyme 1-acyl-sn-glycerol-3-phosphate acyltransferase converts LPA into phosphatidic acid (1,2-diacyl-sn-glycerol 3-phosphate) by esterifying an acyl-group to the sn-2 position of the glycerol backbone. Next, magnesium-dependent phosphatidate phosphatase catalyzes the conversion of phosphatidic acid into diacylglycerol. Last, the enzyme diacylglycerol O-acyltransferase synthesizes triacylglycerol from diacylglycerol and a fatty acyl-CoA.

Pathway: De Novo Triacylglycerol Biosynthesis TG(22:0/a-15:0/21:0) (PW163061)